Riboflavin metabolism in Providencia rettgeri 2 (metagenomic species pangenome msp_0082c)
Subsystem of Gut microbiome atlas model msp_0082c, a genome-scale metabolic model of Providencia rettgeri 2 (metagenomic species pangenome msp_0082c). It holds 11 reactions.
The model file names no subsystems; reactions are grouped by the subsystem or pathway that their identifiers have in BiGG, VMH, KEGG or MetaCyc, so a group may be only a fragment of its pathway.

1. GTP 7,8-8,9-dihydrolase (pyrophosphate-forming), EC 3.5.4.25
   3 H2O + GTP => PPi + Formate + H+ + 2,5-Diamino-6-(5'-phosphoribosylamino)-4-pyrimidineone  (cytosol)

2. 2,5-Diamino-6-hydroxy-4-(5-phosphoribosylamino)-pyrimidine, EC 3.5.4.26
   H2O + H+ + 2,5-Diamino-6-(5'-phosphoribosylamino)-4-pyrimidineone => NH3 + 5-Amino-6--5-phosphoribosylaminouracil  (cytosol)

3. 5-amino-6-(5-phosphoribitylamino)uracil:NADP+ 1'-oxidoreductase, EC 1.1.1.193
   NADPH + H+ + 5-Amino-6--5-phosphoribosylaminouracil => NADP + 5-Amino-6--5-phosphoribitylaminouracil  (cytosol)

4. pyrimidine phosphatase, EC 3.1.3.-
   H2O + 5-Amino-6--5-phosphoribitylaminouracil => Phosphate + H+ + 4--1-D-Ribitylamino-5-aminouracil  (cytosol)

5. 6,7-Dimethyl-8-(1-D-ribityl)lumazine:6,7-dimethyl-8-(1-D-ribityl), EC 2.5.1.9
   4--1-D-Ribitylamino-5-aminouracil + 3-4-dihydroxy-2-butanone4-phosphate <=> 2 H2O + Phosphate + H+ + 6-7-Dimethyl-8--1-D-ribityllumazine  (cytosol)

6. 6,7-Dimethyl-8-(1-D-ribityl)lumazine:6,7-dimethyl-8-(1-D-ribityl), EC 2.5.1.9
   2 6-7-Dimethyl-8--1-D-ribityllumazine => Riboflavin + 4--1-D-Ribitylamino-5-aminouracil  (cytosol)

7. ATP:riboflavin 5'-phosphotransferase, EC 2.7.1.26
   ATP + Riboflavin => ADP + FMN  (cytosol)

8. FAD nucleotidohydrolase, EC 3.6.1.9, 3.6.1.18
   AMP + FMN => H2O + FAD  (cytosol)

9. ATP:FMN adenylyltransferase, EC 2.7.7.2
   ATP + FMN => PPi + FAD  (cytosol)

10. Riboflavin-5-phosphate phosphohydrolase (acid optimum), EC 3.1.3.2
   H2O + FMN => Phosphate + H+ + Riboflavin  (cytosol)

11. 3,4-Dihydroxy-2-butanone 4-phosphate synthase, EC 4.1.99.12
   D-Ribulose5-phosphate => Formate + H+ + 3-4-dihydroxy-2-butanone4-phosphate  (cytosol)